halo_metacycmodel_80 (Halo-GEM): molybdenum cofactor biosynthesis
Organism: an organism that the file does not name
6 reactions and 9 genes.

1. cysteine desulfurase;L-cysteine:[protein cysteine] sulfurtransferase
   L-cysteine + -Cys- -> L-alanine + C15812  (system)
   Genes: g2613

2. molybdopterin molybdotransferase, EC 2.10.1.1
   molybdate + molybdopterin adenine dinucleotide + H+ -> AMP + MoO2-molybdopterin cofactor + H2O  (system)
   Genes: g0142 or g1415 or g1428

3. GTP 3',8'-cyclase, EC 4.1.99.22
   A(H2) + GTP + S-Adenosyl-L-methionine -> an oxidized electron carrier + 5'-deoxyadenosine + (8S)-3',8-cyclo-7,8-dihydroguanosine 5'-triphosphate + L-methionine + H+  (system)
   Genes: g0141 or g1429

4. cyclic pyranopterin monophosphate synthase, EC 4.6.1.17
   (8S)-3',8-cyclo-7,8-dihydroguanosine 5'-triphosphate -> diphosphate + cyclic pyranopterin phosphate  (system)
   Genes: g3674

5. molybdopterin synthase, EC 2.8.1.12
   cyclic pyranopterin phosphate + 2 Thiocarboxylated-MPT-synthases + H2O -> molybdopterin + 2 C-terminal Gly-Gly residue + 4 H+  (system)
   Genes: g3675

6. molybdopterin-synthase adenylyltransferase, EC 2.7.7.80
   ATP + C-terminal Gly-Gly residue + H+ -> Carboxyadenylated-MPT-synthases + diphosphate  (system)
   Genes: g3167

Genes: g2613, g3167, g0142, g1415, g1428, g3675, g0141, g1429, g3674